THIAZOLE-SYN-GS1 in an organism or community that the file does not name
Subsystem of GCA_023347275.1 (dienerlab/2026_strain_course), a genome-scale metabolic model of an organism or community that the file does not name. It holds 3 reactions and 4 genes.

1. 1-Deoxy-D-xylulose-5-phosphate pyruvate-lyase (carboxylating) (rxn03909_c0), EC 2.2.1.7
   H+ + Pyruvate + Glyceraldehyde3-phosphate -> CO2 + 1-deoxy-D-xylulose5-phosphate  (cytosol)
   Genes: CP094468_1_1234

2. RXN-9787 (rxn25837_c0), EC 2.8.1.7
   L-Cysteine + a [ThiI sulfur-carrier protein]-L-cysteine -> L-Alanine + a ThiI persulfide  (cytosol)
   Genes: CP094468_1_1169 or CP094468_1_1768 or CP094468_1_321

3. RXN-9788 (rxn25838_c0), EC 2.8.1.7
   2 Reducedferredoxin + a ThiI persulfide + Adenylated-ThiS-Proteins -> AMP + 2 Oxidizedferredoxin + a [ThiI sulfur-carrier protein]-L-cysteine + C-terminal Gly-NH-CH(2)-C(O)SH residue  (cytosol)
   Genes: CP094468_1_1169 or CP094468_1_1768 or CP094468_1_321

Genes: CP094468_1_1234, CP094468_1_1169, CP094468_1_1768, CP094468_1_321